Folate biosynthesis in Bifidobacterium longum subsp. longum JCM 1217
Subsystem of 565042.3 (emmamglass/ProbioticsAndWomensHealth), a genome-scale metabolic model of Bifidobacterium longum subsp. longum JCM 1217. It holds 12 reactions and 9 genes.
The model file names no subsystems; reactions are grouped by the subsystem or pathway that their identifiers have in BiGG, VMH, KEGG or MetaCyc, so a group may be only a fragment of its pathway.
Gene identifiers with a prefix, such as lba:Lebu_1884, appear to be sequence matches in KEGG and can belong to other species.

1. Gtp 8,9-Hydrolase, EC 3.5.4.16
   H2O + GTP => Formamidopyrimidine nucleoside triphosphate + H+  (cytosol)
   Genes: lba:Lebu_1884 or blm:BLLJ_1578

2. Formamidopyrimidine Nucleoside Triphosphate Amidohydrolase, EC 3.5.4.16
   H2O + Formamidopyrimidine nucleoside triphosphate <=> Formate + 2,5-Diaminopyrimidine nucleoside triphosphate + H+  (cytosol)
   Genes: lba:Lebu_1884 or blm:BLLJ_1578

3. 2,5-Diaminopyrimidine Nucleoside Triphosphate Mutase, EC 3.5.4.16
   2,5-Diaminopyrimidine nucleoside triphosphate <=> 2,5-Diamino-6-(5'-triphosphoryl-3',4'-trihydroxy-2'-oxopentyl)- amino-4-oxopyrimidine  (cytosol)
   Genes: lba:Lebu_1884 or blm:BLLJ_1578

4. 2-Amino-4-Hydroxy-6-(Erythro-1,2,3-Trihydroxypropyl) Dihydropteridine Triphosphate Hydrolase, EC 3.5.4.16
   2,5-Diamino-6-(5'-triphosphoryl-3',4'-trihydroxy-2'-oxopentyl)- amino-4-oxopyrimidine => 7,8-Dihydroneopterin 3'-triphosphate + H2O  (cytosol)
   Genes: lba:Lebu_1884 or blm:BLLJ_1578

5. 2-Amino-4-Hydroxy-6-(Erythro-1,2,3-Trihydroxypropyl) Dihydropteridine Triphosphate Phosphohydrolase (Alkaline Optimum), EC 3.1.3.1
   3 H2O + 7,8-Dihydroneopterin 3'-triphosphate => Dihydroneopterin + 3 Phosphate + 2 H+  (cytosol)
   Genes: llm:llmg_1854

6. Dihydroneopterin Aldolase, EC 4.1.2.25
   Dihydroneopterin <=> Glycolaldehyde + 6-hydroxymethyl dihydropterin  (cytosol)
   Genes: blm:BLLJ_1576

7. 2-Amino-4-hydroxy-6-hydroxymethyl-7,8-dihydropteridine:4-, EC 2.5.1.15
   6-hydroxymethyl dihydropterin + ABEE <=> H2O + Dihydropteroate  (cytosol)
   Genes: blm:BLLJ_1577

8. 7,8-dihydrofolate synthetase, EC 6.3.2.12, 6.3.2.17
   ATP + L-Glutamate + Dihydropteroate => ADP + Phosphate + H+ + Dihydrofolate  (cytosol)
   Genes: blm:BLLJ_1251

9. 2-amino-4-hydroxy-6-hydroxymethyldihydropteridine diphosphokinase, EC 2.7.6.3
   ATP + 6-hydroxymethyl dihydropterin <=> AMP + 2 H+ + 2-Amino-4-hydroxy-6-hydroxymethyl-7-8-dihydropteridinediphosphate  (cytosol)
   Genes: blm:BLLJ_1576

10. (2-amino-4-hydroxy-7,8-dihydropteridin-6-yl)methyl-diphosphate:4-aminobenzoate 2-amino-4-hydroxydihydropteridine-6-methenyltransferase, EC 2.5.1.15
   ABEE + 2-Amino-4-hydroxy-6-hydroxymethyl-7-8-dihydropteridinediphosphate => PPi + Dihydropteroate  (cytosol)
   Genes: blm:BLLJ_1577

11. Molybdenum Cofactor Biosynthesis Protein 1, EC 4.1.99.18
   H2O + GTP => 8-amino-2,12,12-trihydroxy-4,4a,5a,6,9,10,11,11a,12,12a-decahydro-[1,3,2]dioxaphosphinino[4',5':5,6]pyrano[3,2-g]pteridine 2-oxide + PPi + H+  (cytosol)
   Genes: mtuh:I917_06110

12. Aminodeoxychorismate Synthase, EC 2.6.1.85
   L-Glutamine + Chorismate <=> ADC + L-Glutamate  (cytosol)
   Genes: blo:BL0590 or rha:RHA1_ro06665